31971.0 (lanl/friendlyNets): genome-scale metabolic model of Amedibacillus dolichus
File 31971.0.xml in the GitHub repository lanl/friendlyNets.

The model has 765 reactions, 760 metabolites and 513 genes. Metabolites by compartment: cytosol 670, extracellular space 90.
The model file names no subsystems; reactions are grouped by the subsystem or pathway that their identifiers have in BiGG, VMH, KEGG or MetaCyc, so a group may be only a fragment of its pathway.

Subsystems (reactions, genes):
- Reactions with no subsystem: 179, 152
- Transport: 93, 111
- Exchange and demand reactions: 93, 0
- Purine metabolism: 49, 29
- Pyrimidine metabolism: 46, 27
- Glycine, serine and threonine metabolism: 17, 15
- Porphyrin and chlorophyll metabolism: 14, 1
- Glycolysis / Gluconeogenesis: 12, 13
- Arginine and proline metabolism: 12, 10
- Amino sugar and nucleotide sugar metabolism: 12, 15
- Ubiquinone and other terpenoid-quinone biosynthesis: 12, 5
- Histidine metabolism: 11, 12
- Phenylalanine, tyrosine and tryptophan biosynthesis: 11, 8
- Terpenoid backbone biosynthesis: 11, 8
- Starch and sucrose metabolism: 10, 12
- Alanine, aspartate and glutamate metabolism: 10, 14
- Pentose phosphate pathway: 10, 14
- Lysine biosynthesis: 10, 13
- Nicotinate and nicotinamide metabolism: 9, 6
- Cysteine and methionine metabolism: 8, 12
- One carbon pool by folate: 8, 6
- Peptidoglycan biosynthesis: 6, 6
- Fatty acid elongation: 6, 1
- Pantothenate and CoA biosynthesis: 6, 3
- Fructose and mannose metabolism: 5, 9
- Glycerophospholipid metabolism: 5, 4
- Galactose metabolism: 5, 15
- Streptomycin biosynthesis: 4, 5
- Glyoxylate and dicarboxylate metabolism: 4, 4
- Glycerolipid metabolism: 4, 5
- Pentose and glucuronate interconversions: 3, 3
- Propanoate metabolism: 3, 4
- Vitamin B6 metabolism: 3, 3
- Pyruvate metabolism: 3, 3
- ubiquinol-8 biosynthesis (eukaryotic): 3, 0
- glycine biosynthesis II: 3, 0
- Methane metabolism: 2, 3
- Taurine and hypotaurine metabolism: 2, 3
- Phenylalanine metabolism: 2, 6
- Phosphonate and phosphinate metabolism: 2, 3
- Riboflavin metabolism: 2, 1
- Carbon fixation in photosynthetic organisms: 2, 3
- D-Alanine metabolism: 2, 2
- Thiamine metabolism: 2, 2
- Sulfur metabolism: 2, 1
- D-Glutamine and D-glutamate metabolism: 2, 2
- Citrate cycle (TCA cycle): 2, 1
- Folate biosynthesis: 2, 1
- superpathway of chorismate metabolism: 2, 0
- Biotin metabolism: 2, 0
- biotin biosynthesis I: 2, 0
- L-methionine biosynthesis I: 2, 0
- Benzoate degradation: 1, 1
- S-adenosyl-L-methionine cycle I: 1, 1
- superpathway of (Kdo)2-lipid A biosynthesis: 1, 1
- (aminomethyl)phosphonate degradation: 1, 1
- Fatty Acid Degradation: 1, 1
- poly(ribitol phosphate) wall teichoic acid biosynthesis I (B. subtilis): 1, 1
- L-lysine biosynthesis I: 1, 2
- Aminoacyl-tRNA biosynthesis: 1, 1
- rubber biosynthesis: 1, 1
- Butanoate metabolism: 1, 1
- glycerol degradation V: 1, 1
- Glutathione metabolism: 1, 1
- heterolactic fermentation: 1, 1
- ATP biosynthesis: 1, 7
- ophiobolin F biosynthesis: 1, 1
- enterobacterial common antigen biosynthesis: 1, 1
- Valine, leucine and isoleucine degradation: 1, 1
- nucleoside and nucleotide degradation (archaea): 1, 1
- L-ascorbate degradation I (bacterial, anaerobic): 1, 1
- beta-Alanine metabolism: 1, 1
- superpathway of histidine, purine, and pyrimidine biosynthesis: 1, 1
- sedoheptulose bisphosphate bypass: 1, 1
- cytidylyl molybdenum cofactor biosynthesis: 1, 1
- methylerythritol phosphate pathway I: 1, 1
- UDP-N-acetyl-beta-L-fucosamine biosynthesis: 1, 1
- glycogen degradation I: 1, 1
- Nitrogen metabolism: 1, 0
- Lysine degradation: 1, 0
- Valine, leucine and isoleucine biosynthesis: 1, 0
- Tryptophan metabolism: 1, 0
- L-lysine degradation VII: 1, 0
- pyridoxal 5'-phosphate biosynthesis II: 1, 0
- L-cysteine degradation II: 1, 0

Biomass reaction biomass: 0.00719528 Siroheme + 0.00719528 Mn2+ + 0.0544956 L-Tryptophan + 0.0251172 Phosphatidylglycerol dioctadecanoyl + 0.00309563 Stearoyllipoteichoic acid (n=24), linked, glucose substituted + 0.0251172 phosphatidylethanolamine dioctadecanoyl + 0.00719528 BIOT + 0.00719528 Heme + 0.0251172 Stearoylcardiolipin (B. subtilis) + 0.00719528 ACP + 0.00309563 tcam + 0.00719528 GSH + 0.00309563 Stearoyllipoteichoic acid (n=24), linked, D-alanine substituted + 0.00719528 Cl- + 0.00719528 5-Methyltetrahydrofolate + 0.00719528 Co2+ + 0.00719528 2-Demethylmenaquinone 8 + 0.0116907 dGTP + 0.00719528 S-Adenosyl-L-methionine + 0.409331 Glycine + 0.176189 L-Phenylalanine + RNA transcription + Protein biosynthesis + 0.161028 L-Proline + 0.00719528 Calomide + 0.00719528 Tetrahydrofolate + 0.00719528 FAD + 0.0151845 TTP + 0.0424026 GTP + 0.00309563 glycerol teichoic acid (n=45), linked, unsubstituted + 0.11104 L-Tyrosine + 0.186842 L-Threonine + 0.00309563 Stearoyllipoteichoic acid (n=24), linked, unsubstituted + 0.267561 L-Alanine + 0.00719528 Sulfate + 0.0261242 CTP + 0.261005 L-Glutamine + 41.2914 ATP + 0.00719528 NADP + 0.056954 L-Cysteine + 0.00719528 Fe2+ + 0.193398 L-Arginine + 0.00719528 Putrescine + 0.34746 L-Leucine + 0.00719528 UDP-N-acetylglucosamine + 0.00719528 CoA + 0.00719528 Spermidine + 0.00309563 Stearoyllipoteichoic acid (n=24), linked, N-acetyl-D-glucosamine + 0.148326 L-Aspartate + 0.00719528 TPP + 0.00309563 glycerol teichoic acid (n=45), linked, D-ala substituted + 0.00719528 Mg + 0.00309563 Bactoprenyl diphosphate + 0.00719528 NAD + DNA replication + 0.261005 L-Glutamate + 0.00309563 Peptidoglycan polymer (n subunits) + 0.0151845 dATP + 0.00719528 FMN + 0.00719528 Ca2+ + 0.00719528 K+ + 0.216753 L-Serine + 0.00719528 Zn2+ + 0.00719528 Menaquinone 8 + 0.307716 L-Valine + 0.148326 L-Asparagine + 41.257 H+ + 0.0819482 L-Histidine + 0.113498 L-Methionine + 0.0116907 dCTP + 0.00719528 Riboflavin + 0.270429 L-Isoleucine + 0.0282247 UTP + 0.00719528 fe3 + 0.323695 L-Lysine + 0.00719528 10-Formyltetrahydrofolate + 0.00309563 glycerol teichoic acid (n=45), linked, glucose substituted + 0.00719528 Ubiquinone-8 + 0.00719528 Cu2+ + 0.00719528 Pyridoxal phosphate => 0.00719528 Cobinamide + 0.00719528 apo-ACP + 0.00719528 Dimethylbenzimidazole + Biomass + 41.2498 Phosphate + 41.257 ADP + 0.0123825 Peptidoglycan polymer (n-1 subunits) + 45.354 H2O + 0.184897 PPi